EMBL GEMs Leminorella grimontii ATCC 33999 DSM 5078: Putative Transporters
Organism: Leminorella grimontii ATCC 33999 DSM 5078
3 reactions and 3 genes.
The model file names no subsystems; reactions are grouped by the subsystem or pathway that their identifiers have in BiGG, VMH, KEGG or MetaCyc, so a group may be only a fragment of its pathway.

1. D-galactarte transport via proton symport, reversible
   D-Galactarate [extracellular space] + H+ [extracellular space] <-> D-Galactarate [cytosol] + H+ [cytosol]
   Genes: WP_027275050.1

2. D-glucarate transport via proton symport, reversible
   D-Glucarate [extracellular space] + H+ [extracellular space] <-> D-Glucarate [cytosol] + H+ [cytosol]
   Genes: WP_027275050.1 or WP_027275608.1 or WP_036023863.1

3. 3-(3-hydroxyphenyl)propionate transport via proton symport, reversible
   3-(3-hydroxy-phenyl)propionate [extracellular space] + H+ [extracellular space] <-> 3-(3-hydroxy-phenyl)propionate [cytosol] + H+ [cytosol]